The Consensus Genome-Scale Metabolic Model of Yeast (hongzhonglu/digital_cell_course): Purine metabolism
Organism: Saccharomyces cerevisiae S288C
75 reactions and 45 genes.

- 3',5'-cyclic dAMP + H2O -> dAMP + H+ in the cytoplasm. 3',5'-cyclic-nucleotide phosphodiesterase (EC 3.1.4.53), encoded by PDE2 [YOR360C]. MetaNetX MNXR136084.
- ATP + dAMP <-> ADP + dADP in the cytoplasm. deoxyadenylate kinase, encoded by FAP7 [YDL166C]. KEGG R01547; MetaNetX MNXR96117.
- dATP + GMP <-> dADP + GDP in the cytoplasm. guanylate kinase (GMP:dATP) (EC 2.7.4.8), encoded by GUK1 [YDR454C]. MetaNetX MNXR100145.
- ATP + dADP -> ADP + dATP in the cytoplasm. nucleoside diphosphate kinase (EC 2.7.4.6), encoded by YNK1 [YKL067W]. KEGG R01137; MetaNetX MNXR101940.
- dATP + H+ + H2O -> ammonium + dITP in the cytoplasm. dATP deamination, no gene assigned. MetaNetX MNXR97174.
- ATP + dIDP <-> ADP + dITP in the cytoplasm. nucleoside diphosphate kinase (EC 2.7.4.6), encoded by YNK1 [YKL067W]. KEGG R03530; MetaNetX MNXR101934.
- dATP + H2O -> dAMP + diphosphate + H+ in the cytoplasm. Inosine triphosphate pyrophosphatase (ITPase) (Inosine triphosphatase) (EC 3.6.1.9) (Hydroxylaminopurine sensitivity protein 1) (Non-canonical purine NTP pyrophosphatase) (Non-standard purine NTP pyrophosphatase) (Nucleoside-triphosphate diphosphatase) (Nucleoside-triphosphate pyrophosphatase) (NTPase), encoded by HAM1 [YJR069C]. added after new annotation (PR #142)
- dATP + H2O -> dADP + H+ + phosphate in the cytoplasm. Endopolyphosphatase (EC 3.6.1.10) (Deoxyadenosine triphosphate phosphohydrolase) (dATP phosphohydrolase) (EC 3.6.1.-) (Exopolyphosphatase) (EC 3.6.1.11) (Phosphate metabolism protein 5), encoded by PPN1 [YDR452W]. added after new annotation (PR #142)
- dADP + H+ + H2O -> ammonium + dIDP in the cytoplasm. dADP deamination, no gene assigned.
- 3',5'-cyclic IMP + H2O -> H+ + IMP in the cytoplasm. 3',5'-cyclic-nucleotide phosphodiesterase (EC 3.1.4.53), encoded by PDE2 [YOR360C]. MetaNetX MNXR136083.
- GTP + IMP + L-aspartate -> adenylo-succinate + GDP + 2 H+ + phosphate in the cytoplasm. adenylosuccinate synthase (EC 6.3.4.4), encoded by ADE12 [YNL220W]. KEGG R01135; MetaNetX MNXR95495.
- adenylo-succinate <-> AMP + fumarate in the cytoplasm. adenylosuccinate lyase (EC 4.3.2.2), encoded by ADE13 [YLR359W]. KEGG R01083; MetaNetX MNXR95493.
- H2O + IMP + NAD -> H+ + NADH + xanthosine-5-phosphate in the cytoplasm. IMP dehydrogenase (EC 1.1.1.205), encoded by IMD2 [YHR216W] or IMD3 [YLR432W] or IMD4 [YML056C]. PMID 11003640. KEGG R01130; MetaNetX MNXR100830.
- ATP + H2O + L-glutamine + xanthosine-5-phosphate -> AMP + diphosphate + GMP + 2 H+ + L-glutamate in the cytoplasm. GMP synthase (EC 6.3.5.2), encoded by GUA1 [YMR217W]. KEGG R01231; MetaNetX MNXR100384.
- ATP + GMP -> ADP + GDP in the cytoplasm. guanylate kinase (EC 2.7.4.8), encoded by GUK1 [YDR454C]. KEGG R00332; MetaNetX MNXR100144.
- GMP + H2O -> guanosine + phosphate in the cytoplasm. 5'-nucleotidase (GMP), encoded by PHM8 [YER037W]. PMID 23670538. KEGG R01227; MetaNetX MNXR100381.
- guanosine + phosphate <-> alpha-D-ribose 1-phosphate(2-) + guanine in the cytoplasm. guanosine phosphorylase (EC 2.4.2.1), encoded by PNP1 [YLR209C]. PMID 23670538. KEGG R02147; MetaNetX MNXR103345.
- inosine + phosphate <-> alpha-D-ribose 1-phosphate(2-) + hypoxanthine in the cytoplasm. inosine phosphorylase (EC 2.4.2.1), encoded by PNP1 [YLR209C]. PMID 23670538. KEGG R01863; MetaNetX MNXR103347.
- adenosine + phosphate <-> adenine + alpha-D-ribose 1-phosphate(2-) in the cytoplasm. adenosine phosphorylase (EC 2.4.2.1), encoded by PNP1 [YLR209C]. Rhea 27642; KEGG R01561; MetaNetX MNXR133777. New rxns from databases curation (PR #304)
- adenine + PRPP -> AMP + diphosphate in the cytoplasm. adenine phosphoribosyltransferase (EC 2.4.2.7), encoded by APT2 [YDR441C] or APT1 [YML022W]. PMID 9864350. KEGG R00190; MetaNetX MNXR95482.
- guanine + H+ + H2O -> 9H-xanthine + ammonium in the cytoplasm. guanine deaminase (EC 3.5.4.3), encoded by GUD1 [YDL238C]. PMID 15565584. KEGG R01676; MetaNetX MNXR100464.
- 9H-xanthine + PRPP -> diphosphate + xanthosine-5-phosphate in the cytoplasm. xanthine phosphoribosyltransferase (EC 2.4.2.-), encoded by XPT1 [YJR133W]. KEGG R02142; MetaNetX MNXR105243.
- H2O + xanthosine-5-phosphate -> phosphate + xanthosine in the cytoplasm. 5'-nucleotidase (XMP), no gene assigned. KEGG R02719; MetaNetX MNXR102029.
- 2'-deoxyguanosine + phosphate <-> guanine + 2-deoxy-D-ribose 1-phosphate in the cytoplasm. deoxyguanosine phosphorylase (EC 2.4.2.1), encoded by PNP1 [YLR209C]. Rhea 27738; KEGG R01969; MetaNetX MNXR146176. New rxns from databases curation (PR #304)
- ATP + guanosine -> ADP + GMP + H+ in the cytoplasm. guanosine kinase, no gene assigned. KEGG R01228; MetaNetX MNXR100432.
- phosphoribosyl-formamido-carboxamide <-> H2O + IMP in the cytoplasm. inosine monophosphate cyclohydrolase (EC 2.1.2.3, 3.5.4.10), encoded by ADE16 [YLR028C] or ADE17 [YMR120C]. KEGG R01127; MetaNetX MNXR100783.
- 3',5'-cyclic CMP + H2O -> CMP + H+ in the cytoplasm. 3',5'-cyclic-nucleotide phosphodiesterase (EC 3.1.4.53), encoded by PDE2 [YOR360C]. MetaNetX MNXR136082.
- AMP + H+ + H2O -> ammonium + IMP in the cytoplasm. adenosine monophosphate deaminase (EC 3.5.4.6), encoded by AMD1 [YML035C]. KEGG R00181; MetaNetX MNXR95824.
- ATP -> 3',5'-cyclic AMP + diphosphate in the cytoplasm. adenylate cyclase (EC 4.6.1.1), encoded by CYR1 [YJL005W]. KEGG R00089; MetaNetX MNXR95444.
- 3',5'-cyclic AMP + H2O -> AMP + H+ in the cytoplasm. 3',5'-cyclic-nucleotide phosphodiesterase (EC 3.1.4.17, 3.1.4.53), encoded by PDE1 [YGL248W] or PDE2 [YOR360C]. KEGG R00191; MetaNetX MNXR95886.
- AMP + ATP -> 2 ADP in the cytoplasm. adenylate kinase (EC 2.7.4.3), encoded by FAP7 [YDL166C] or ADK1 [YDR226W]. KEGG R00127; MetaNetX MNXR95450.
- ADP + ATP + H+ -> P(1),P(4)-bis(5'-adenosyl) tetraphosphate + phosphate in the cytoplasm. ATP adenylyltransferase (EC 2.7.7.5, 2.7.7.53), encoded by APA2 [YDR530C]. KEGG R00126; MetaNetX MNXR95435.
- ATP + GDP -> ADP + GTP in the cytoplasm. nucleoside diphosphate kinase (EC 2.7.4.6), encoded by YNK1 [YKL067W]. KEGG R00330; MetaNetX MNXR96119.
- GTP + H2O -> GDP + H+ + phosphate in the cytoplasm. nucleoside triphosphatase (EC 3.6.1.5), encoded by FUN12 [YAL035W] or DNM1 [YLL001W] or YND1 [YER005W]. PMID 10409709. KEGG R00335; MetaNetX MNXR102043.
- GDP + H2O -> GMP + H+ + phosphate in the Golgi. nucleoside-diphosphatase (GDP), Golgi (EC 3.6.1.42), encoded by GDA1 [YEL042W]. KEGG R00328; MetaNetX MNXR101928.
- H2O + L-glutamine + PRPP -> 5-phosphoribosylamine + diphosphate + L-glutamate in the cytoplasm. phosphoribosylpyrophosphate amidotransferase (EC 2.4.2.14), encoded by ADE4 [YMR300C]. KEGG R01072; MetaNetX MNXR100287.
- 5-phosphoribosylamine + ATP + L-glycine -> 5-phospho-ribosyl-glycineamide + ADP + H+ + phosphate in the cytoplasm. phosphoribosylglycinamidine synthetase (EC 6.3.3.1, 6.3.4.13), encoded by ADE57 [YGL234W]. KEGG R04144; MetaNetX MNXR103139.
- 10-formyl-THF + 5-phospho-ribosyl-glycineamide -> 5'-phosphoribosyl-N-formylglycineamide + H+ + THF in the cytoplasm. glycinamide ribotide transformylase (EC 2.1.2.2), encoded by ADE8 [YDR408C]. KEGG R04325; MetaNetX MNXR99623.
- 5'-phosphoribosyl-N-formylglycineamide + ATP + H2O + L-glutamine -> 5'-phosphoribosyl-N-formylglycineamidine + ADP + H+ + L-glutamate + phosphate in the cytoplasm. 5'-phosphoribosylformyl glycinamidine synthetase (EC 6.3.5.3), encoded by ADE6 [YGR061C]. KEGG R04463; MetaNetX MNXR108904.
- 5'-phosphoribosyl-N-formylglycineamidine + ATP -> 5'-phosphoribosyl-5-aminoimidazole + ADP + H+ + phosphate in the cytoplasm. phopshoribosylaminoimidazole synthetase (EC 6.3.3.1, 6.3.4.13), encoded by ADE57 [YGL234W]. KEGG R04208; MetaNetX MNXR139261. MetaNetX ID curated (PR #220) | alternative MetaNetX ID MNXR108734 (PR #220) | model.S(601,678) curated (PR #222)
- 5'-phosphoribosyl-5-aminoimidazole + CO2 -> H+ + phosphoribosyl-carboxy-aminoimidazole in the cytoplasm. phosphoribosylaminoimidazole-carboxylase (EC 4.1.1.21), encoded by ADE2 [YOR128C]. KEGG R04209; MetaNetX MNXR108735. alternative MetaNetX ID MNXR136160 (PR #220) | KEGG ID curated (PR #220) | alternative KEGG ID "R07404, R7405" (PR #220) | model.S(288,700) curated (PR #222) | model.S(324,700) curated (PR #222) | model.S(610,700) curated (PR #222) | model.S(1035,700) curated (PR #222)
- ATP + L-aspartate + phosphoribosyl-carboxy-aminoimidazole -> 5'-phosphoribosyl-4-(N-succinocarboxamide)-5-aminoimidazole + ADP + 2 H+ + phosphate in the cytoplasm. phosphoribosyl amino imidazolesuccinocarbozamide synthetase (EC 6.3.2.6), encoded by ADE1 [YAR015W]. KEGG R04591; MetaNetX MNXR108987. model.S(601,697) curated (PR #222)
- 5'-phosphoribosyl-4-(N-succinocarboxamide)-5-aminoimidazole -> AICAR + fumarate in the cytoplasm. adenylosuccinate lyase (AICAR) (EC 4.3.2.2), encoded by ADE13 [YLR359W]. KEGG R04559; MetaNetX MNXR108966.
- 10-formyl-THF + AICAR <-> phosphoribosyl-formamido-carboxamide + THF in the cytoplasm. phosphoribosylaminoimidazolecarboxamide formyltransferase (EC 2.1.2.3, 3.5.4.10), encoded by ADE16 [YLR028C] or ADE17 [YMR120C]. KEGG R04560; MetaNetX MNXR95639.
- guanosine + phosphate <-> alpha-D-ribose 1-phosphate(2-) + guanine in the mitochondrion. guanosine phosphorylase (EC 2.4.2.1), encoded by PNP1 [YLR209C]. PMID 23670538. KEGG R02147; MetaNetX MNXR103345.
- ATP + H+ + TRX1 -> dATP + H2O + TRX1 disulphide in the cytoplasm. ribonucleoside-triphosphate reductase (ATP), encoded by TRX2 [YGR209C]. KEGG R02014; MetaNetX MNXR104070. alternative MetaNetX ID MNXR137376 (PR #220) | model.S(601,741) curated (PR #222)
- GTP + H+ + TRX1 -> dGTP + H2O + TRX1 disulphide in the cytoplasm. ribonucleoside-triphosphate reductase (GTP), encoded by TRX2 [YGR209C]. KEGG R02020; MetaNetX MNXR104073. alternative MetaNetX ID MNXR137377 (PR #220) | model.S(601,743) curated (PR #222)
- dGTP + H2O -> dGDP + H+ + phosphate in the cytoplasm. nucleoside-triphosphatase (dGTP), no gene assigned. MetaNetX MNXR102044.
- ATP + dGMP <-> ADP + dGDP in the cytoplasm. deoxyguanylate kinase (dGMP:ATP) (EC 2.7.4.8), encoded by GUK1 [YDR454C]. KEGG R02090; MetaNetX MNXR97320.
- ATP + dGDP -> ADP + dGTP in the cytoplasm. nucleoside diphosphate kinase (EC 2.7.4.6), encoded by YNK1 [YKL067W]. KEGG R01857; MetaNetX MNXR96118.
- dGTP + H2O -> dGMP + diphosphate + H+ in the cytoplasm. 2'-Deoxyguanosine 5'-triphosphate diphosphohydrolase (EC 3.6.1.9), encoded by HAM1 [YJR069C]. KEGG R01855; MetaNetX MNXR102049. added after new annotation (PR #142)
- dGDP + H2O -> dGMP + H+ + phosphate in the cytoplasm. nucleoside-diphosphatase (dGDP), no gene assigned. MetaNetX MNXR101929.
- ADP + H+ + TRX1 -> dADP + H2O + TRX1 disulphide in the cytoplasm. ribonucleotide reductase (EC 1.17.4.1), encoded by RNR1 [YER070W] or RNR4 [YGR180C] or RNR3 [YIL066C] or RNR2 [YJL026W]. KEGG R02017; MetaNetX MNXR104060. alternative MetaNetX ID MNXR137337 (PR #220) | model.S(601,745) curated (PR #222)
- ADP + H+ + TRX1 -> dADP + H2O + TRX1 disulphide in the nucleus. ribonucleotide reductase (EC 1.17.4.1), encoded by RNR1 [YER070W] or RNR4 [YGR180C] or RNR3 [YIL066C] or RNR2 [YJL026W]. KEGG R02017; MetaNetX MNXR104060. alternative MetaNetX ID MNXR137337 (PR #220) | model.S(607,746) curated (PR #222)
- GDP + H+ + TRX1 -> dGDP + H2O + TRX1 disulphide in the cytoplasm. ribonucleotide reductase (EC 1.17.4.1), encoded by RNR1 [YER070W] or RNR4 [YGR180C] or RNR3 [YIL066C] or RNR2 [YJL026W]. KEGG R02019; MetaNetX MNXR104062. alternative MetaNetX ID MNXR137338 (PR #220) | model.S(601,749) curated (PR #222)
- GDP + H+ + TRX1 -> dGDP + H2O + TRX1 disulphide in the nucleus. ribonucleotide reductase (EC 1.17.4.1), encoded by RNR1 [YER070W] or RNR4 [YGR180C] or RNR3 [YIL066C] or RNR2 [YJL026W]. KEGG R02019; MetaNetX MNXR104062. alternative MetaNetX ID MNXR137338 (PR #220) | model.S(607,750) curated (PR #222)
- AMP + H2O -> adenosine + phosphate in the cytoplasm. 5'-nucleotidase (AMP), no gene assigned. KEGG R00183; MetaNetX MNXR102037.
- adenosine + ATP -> ADP + AMP + H+ in the cytoplasm. adenosine kinase (EC 2.7.1.20), encoded by ADO1 [YJR105W]. KEGG R00185; MetaNetX MNXR95456.
- ATP + H+ + H2O -> ammonium + ITP in the cytoplasm. ATP deamination, no gene assigned. KEGG R00088; MetaNetX MNXR96130.
- ADP + H+ + H2O -> ammonium + IDP in the cytoplasm. ADP deamination, no gene assigned. KEGG R00123; MetaNetX MNXR106399.
- ATP + IDP -> ADP + ITP in the cytoplasm. nucleoside diphosphate kinase (EC 2.7.4.6), encoded by YNK1 [YKL067W]. KEGG R00722; MetaNetX MNXR101941.
- ATP + inosine -> ADP + H+ + IMP in the cytoplasm. insosine kinase, no gene assigned. KEGG R01131; MetaNetX MNXR100845.
- H2O + ADP-D-ribose 1''-phosphate <-> phosphate + ADP-ribose in the cytoplasm. ADP-ribose 1''-phosphate phosphatase (EC 3.1.3.84) (EC 3.2.2.-) ([Protein ADP-ribosylglutamate] hydrolase), encoded by POA1 [YBR022W] or PDL32 [YMR087W]. added after new annotation (PR #142)
- H2O + ADP-ribose <-> AMP + 2 H+ + D-ribofuranose 5-phosphate in the cytoplasm. ADP-ribose pyrophosphatase (EC 3.6.1.13) (ADP-ribose diphosphatase) (ADP-ribose phosphohydrolase) (Adenosine diphosphoribose pyrophosphatase) (ADPR-PPase), encoded by YSA1 [YBR111C]. added after new annotation (PR #142)
- H2O + ribonucleoside 5'-triphosphate -> diphosphate + H+ + ribonucleoside 5'-phosphate in the cytoplasm. nucleoside-triphosphate diphosphohydrolase (EC 3.6.1.9), encoded by HAM1 [YJR069C]. KEGG R01532; MetaNetX MNXR107043. added after new annotation (PR #142)
- dTTP + H2O -> diphosphate + dTMP + H+ in the cytoplasm. dTTP diphosphohydrolase (EC 3.6.1.9), encoded by HAM1 [YJR069C]. KEGG R11323; MetaNetX MNXR97809. added after new annotation (PR #142)
- H2O + 2'-deoxyribonucleoside 5'-triphosphate <-> diphosphate + H+ + 2'-deoxyribonucleoside 5'-phosphate in the cytoplasm. Inosine triphosphate pyrophosphatase (ITPase) (Inosine triphosphatase) (EC 3.6.1.9) (Hydroxylaminopurine sensitivity protein 1) (Non-canonical purine NTP pyrophosphatase) (Non-standard purine NTP pyrophosphatase) (Nucleoside-triphosphate diphosphatase) (Nucleoside-triphosphate pyrophosphatase) (NTPase), encoded by HAM1 [YJR069C]. added after new annotation (PR #142)
- H2O + polyphosphate <-> H+ + 2 phosphate in the cytoplasm. Polyphosphate phosphohydrolase (EC 3.6.1.10, 3.6.1.-, 3.6.1.11), encoded by PPX1 [YHR201C] or PPN1 [YDR452W]. KEGG R03042; MetaNetX MNXR107906. added after new annotation (PR #142)
- H2O + guanosine 2'-monophosphate -> guanosine + phosphate in the cytoplasm. alkaline phosphatase (EC 3.1.3.-), no gene assigned. MetaNetX MNXR118732. added after the Biolog update (PR #149); metacyc:RXN-14512;guanosine 2'-monophosphate_P Source
- H2O + 3'-GMP -> guanosine + phosphate in the cytoplasm. Guanosine 3'-phosphate phosphohydrolase (EC 3.1.3.6), no gene assigned. KEGG R02148; MetaNetX MNXR94936. added after the Biolog update (PR #149); rhea:27862;3'-GMP_P Source
- H2O + 3'-AMP -> adenosine + phosphate in the cytoplasm. adenosine 3'-phosphate phosphohydrolase (EC 3.1.3.6), no gene assigned. KEGG R01562; MetaNetX MNXR94935. added after the Biolog update (PR #149); rhea:27898;3'-AMP_P Source
- H2O + triphosphate -> diphosphate + phosphate in the cytoplasm. Triphosphate phosphohydrolase (EC 3.6.1.25), encoded by PPX1 [YHR201C] or PPN1 [YDR452W]. KEGG R00138; MetaNetX MNXR103069. added after the Biolog update (PR #149); rhea:14157;triphosphate_P Source
- adenosine 2'-phosphate + H2O -> adenosine + phosphate in the cytoplasm. alkaline phosphatase (EC 3.1.3.-), no gene assigned. MetaNetX MNXR118733. added after the Biolog update (PR #149); rhea:37343;adenosine 2'-phosphate_P Source
- GTP -> 3',5'-cyclic GMP + diphosphate in the cytoplasm. guanylate cyclase (EC 4.6.1.2), encoded by CYR1 [YJL005W]. Rhea 13665; KEGG R00434; MetaNetX MNXR189648. New rxns from databases curation (PR #304)
- 3',5'-cyclic GMP + H2O -> GMP + H+ in the cytoplasm. 3',5'-cyclic-nucleotide phosphodiesterase (EC 3.1.4.53), encoded by PDE2 [YOR360C]. KEGG R01234; MetaNetX MNXR100078.